One subsystem of EMBL GEMs Butyrivibrio hungatei MB2003, a genome-scale metabolic model of Butyrivibrio hungatei MB2003: 3 reactions and 3 genes.
The model file names no subsystems; reactions are grouped by the subsystem or pathway that their identifiers have in BiGG, VMH, KEGG or MetaCyc, so a group may be only a fragment of its pathway.

1. DCMP deaminase, EC 3.5.4.12
   DCMP + H+ + H2O <=> DUMP + Ammonium  (cytosol)
   Genes: WP_071177144.1

2. ITP:cytidine 5'-phosphotransferase, EC 2.7.1.48
   Cytidine + ITP => CMP + H+ + IDP  (cytosol)
   Genes: WP_071175318.1

3. Uridine kinase (ITP:Uridine), EC 2.7.1.48
   ITP + Uridine => H+ + IDP + UMP  (cytosol)
   Genes: WP_071175318.1 or WP_071175578.1

Subsystem: Pyrimidine metabolism